Lipids in Cetobacterium somerae ATCC BAA 474
Subsystem of EMBL GEMs Cetobacterium somerae ATCC BAA 474, a genome-scale metabolic model of Cetobacterium somerae ATCC BAA 474. It holds 3 reactions and 1 gene.
The model file names no subsystems; reactions are grouped by the subsystem or pathway that their identifiers have in BiGG, VMH, KEGG or MetaCyc, so a group may be only a fragment of its pathway.

1. Acetyl CoA C acyltransferase  decanoyl CoA, EC 2.3.1.16
   Acetyl-CoA + Decanoyl CoA <-> 3-Oxododecanoyl-CoA + CoA  (cytosol)

2. Acyl CoA dehydrogenase  2 methylbutnoyl CoA, EC 1.3.99.2
   O2 + 2 2-Methylbutanoyl-CoA -> 2 H2O + 2 Trans-2-Methylbut-2-enoyl-CoA  (cytosol)
   Genes: MKD34_RS03735 [WP_023052072_1]

3. Acyl CoA dehydrogenase  decanoyl CoA, EC 1.1.1, 1.3.99.3
   NAD+ + Decanoyl CoA <-> Trans-Dec-2-enoyl-CoA + H+ + NADH  (cytosol)
   Genes: MKD34_RS03735 [WP_023052072_1]